# Cardiolipin Biosynthesis CL(14:0/20:2(11Z,14Z)/18:0/18:0) (SMP0201707, PW203400)

Organism: Homo sapiens
Category: Metabolite Pathway / Metabolic

## Description
Cardiolipin (CL) is an important component of the inner mitochondrial membrane where it constitutes about 20% of the total lipid composition. It is essential for the optimal function of numerous enzymes that are involved in mitochondrial energy metabolism (Wikipedia). Cardiolipin biosynthesis occurs mainly in the mitochondria, but there also exists an alternative synthesis route for CDP-diacylglycerol that takes place in the endoplasmic reticulum. This second route may supplement this pathway. All membrane-localized enzymes are coloured dark green in the image. First, dihydroxyacetone phosphate (or glycerone phosphate) from glycolysis is used by the cytosolic enzyme glycerol-3-phosphate dehydrogenase [NAD(+)] to synthesize sn-glycerol 3-phosphate. Second, the mitochondrial outer membrane enzyme glycerol-3-phosphate acyltransferase esterifies an acyl-group to the sn-1 position of sn-glycerol 3-phosphate to form 1-acyl-sn-glycerol 3-phosphate (lysophosphatidic acid or LPA). Third, the enzyme 1-acyl-sn-glycerol-3-phosphate acyltransferase converts LPA into phosphatidic acid (PA or 1,2-diacyl-sn-glycerol 3-phosphate) by esterifying an acyl-group to the sn-2 position of the glycerol backbone. PA is then transferred to the inner mitochondrial membrane to continue cardiolipin synthesis. Fourth, magnesium-dependent phosphatidate cytidylyltransferase catalyzes the conversion of PA into CDP-diacylglycerol. Fifth, CDP-diacylglycerol--glycerol-3-phosphate 3-phosphatidyltransferase synthesizes phosphatidylglycerophosphate (PGP). Sixth, phosphatidylglycerophosphatase and protein-tyrosine phosphatase dephosphorylates PGP to form phosphatidylglycerol (PG). Last, cardiolipin synthase catalyzes the synthesis of cardiolipin by transferring a phosphatidyl group from a second CDP-diacylglycerol to PG. It requires a divalent metal cation cofactor.

## Reactions among these elements
1. Dihydroxyacetone phosphate + NADH => Glycerol 3-phosphate + NAD; catalyst: Glycerol-3-phosphate dehydrogenase [NAD(+)], cytoplasmic (GPD1)
2. Tetradecanoyl-CoA  + Glycerol 3-phosphate => Coenzyme A + LysoPA(14:0/0:0); catalyst: Glycerol-3-phosphate acyltransferase (GPAM), glycerol-3-phosphate acyltransferase
3. LysoPA(14:0/0:0) + Eicosadienoyl-CoA => Coenzyme A + PA(14:0/20:2(11Z,14Z)); catalyst: 1-Acyl-sn-glycerol-3-phosphate acyltransferase epsilon

## Proteins
Glycerol-3-phosphate dehydrogenase [NAD(+)], cytoplasmic (GPD1, P21695); 1-Acyl-sn-glycerol-3-phosphate acyltransferase epsilon (AGPAT5, Q9NUQ2); Phosphatidate cytidylyltransferase 2 (CDS2, O95674); CDP-diacylglycerol--glycerol-3-phosphate 3-phosphatidyltransferase, mitochondrial (PGS1, Q32NB8); Phosphatidylglycerophosphatase and protein-tyrosine phosphatase 1 (PTPMT1, Q8WUK0); Cardiolipin synthase (CRLS1, Q9UJA2); Glycerol-3-phosphate acyltransferase

## Genes in the diagram
GPAM

## Metabolites
CDP-DG(18:0/18:0); Coenzyme A; Cytidine monophosphate; Cytidine triphosphate; Dihydroxyacetone phosphate; Eicosadienoyl-CoA; Glycerol 3-phosphate; Hydrogen Ion; LysoPA(14:0/0:0); NAD; NADH; PA(14:0/20:2(11Z,14Z)); PG(16:0/16:0); Phosphate; Pyrophosphate; Tetradecanoyl-CoA ; Water

## References
PMID 16678169, PMID 21173190, PMID 22409430, PMID 18238778, PMID 16460752, PMID 24549054, PMID 7772607, PMID 14702039, PMID 17974005